Pathway: Metabolic pathways - Lacticaseibacillus rhamnosus GG (part 2 of 5)
KEGG pathway lrh01100
Organism: Lacticaseibacillus rhamnosus GG (Prokaryotes > Bacteria > Bacilli > Lacticaseibacillus)
The steps and any description are KEGG's general ones. This genome's genes are matched to them by orthology.

Pyrimidine deoxyribonucleotide biosynthesis, UDP => dTTP (module M00938, complete in this genome):
Step 1: UDP <=> dUDP. Reaction R02018 (nrdE, nrdF), as in step 7 of module M00053.
Step 2: dUDP <=> dUTP. Reaction R02331 (ndk), as in step 8 of module M00053.
Step 3: dUTP <=> dUMP. dUTP + H2O <=> dUMP + Diphosphate (R02100, EC 3.6.1.23). Catalysed by dUTP diphosphatase: dut (LGG_02341).
Step 4: dUMP <=> dTMP. dUMP + 5,10-Methylenetetrahydrofolate <=> Dihydrofolate + dTMP (R02101, EC 2.1.1.45). Catalysed by thymidylate synthase: thyA (LGG_01397).
Step 5: dTMP <=> dTDP. ATP + dTMP <=> ADP + dTDP (R02094, EC 2.7.4.9). Catalysed by dTMP kinase: tmk (LGG_02262).
Step 6: dTDP <=> dTTP. ATP + dTDP <=> ADP + dTTP (R02093, EC 2.7.4.6). Catalysed by nucleoside-diphosphate kinase: ndk.

Guanine ribonucleotide biosynthesis, IMP => GDP,GTP (module M00050, complete in this genome):
Step 1: IMP <=> Xanthosine 5'-phosphate. IMP + NAD+ + H2O <=> Xanthosine 5'-phosphate + NADH + H+ (R01130, EC 1.1.1.205). Catalysed by IMP dehydrogenase: guaB (LGG_00249).
Step 2: Xanthosine 5'-phosphate <=> GMP. ATP + Xanthosine 5'-phosphate + Ammonia <=> AMP + Diphosphate + GMP (R01230, EC 6.3.5.2). Catalysed by GMP synthase (glutamine-hydrolysing): guaA (LGG_01968). Alternatively: ATP + Xanthosine 5'-phosphate + L-Glutamine + H2O <=> AMP + Diphosphate + GMP + L-Glutamate (R01231, EC 6.3.5.2). Catalysed by GMP synthase (glutamine-hydrolysing): guaA.
Step 3: GMP <=> GDP. ATP + GMP <=> ADP + GDP (R00332, EC 2.7.4.8). Catalysed by guanylate kinase: gmk (LGG_01674), gmk (LGG_02014).
Step 4: GDP <=> GTP. ATP + GDP <=> ADP + GTP (R00330, EC 2.7.4.6). Catalysed by nucleoside-diphosphate kinase: ndk.

Pyrimidine ribonucleotide biosynthesis, UMP => UDP/UTP,CDP/CTP (module M00052, complete in this genome):
Step 1: UMP <=> UDP. ATP + UMP <=> ADP + UDP (R00158, EC 2.7.4.22). Catalysed by uridylate kinase: pyrH (LGG_01625).
Step 2: UDP <=> UTP. ATP + UDP <=> ADP + UTP (R00156, EC 2.7.4.6). Catalysed by nucleoside-diphosphate kinase: ndk.
Step 3: UTP <=> CTP. ATP + UTP + Ammonia <=> ADP + Orthophosphate + CTP (R00571, EC 6.3.4.2). Catalysed by CTP synthase: pyrG (LGG_02546). Alternatively: ATP + UTP + L-Glutamine + H2O <=> ADP + Orthophosphate + CTP + L-Glutamate (R00573, EC 6.3.4.2). Catalysed by CTP synthase: pyrG.
Step 4: CTP <=> CDP. ATP + CDP <=> ADP + CTP (R00570, EC 2.7.4.6). Catalysed by nucleoside-diphosphate kinase: ndk.

Glucuronate degradation, glucuronate => pyruvate + glyceraldehyde-3P (module M00061, complete in this genome):
Step 1: D-Glucuronate <=> D-Fructuronate (R01482, EC 5.3.1.12). Catalysed by glucuronate isomerase: uxaC (LGG_00054).
Step 2: D-Fructuronate <=> D-Mannonate. D-Mannonate + NAD+ <=> D-Fructuronate + NADH + H+ (R02454, EC 1.1.1.57). Catalysed by fructuronate reductase: uxuB (LGG_00057).
Step 3: D-Mannonate <=> 2-Dehydro-3-deoxy-D-gluconate. D-Mannonate <=> 2-Dehydro-3-deoxy-D-gluconate + H2O (R05606, EC 4.2.1.8). Catalysed by mannonate dehydratase: uxuA (LGG_00056).
Step 4: 2-Dehydro-3-deoxy-D-gluconate <=> 2-Dehydro-3-deoxy-6-phospho-D-gluconate. ATP + 2-Dehydro-3-deoxy-D-gluconate <=> ADP + 2-Dehydro-3-deoxy-6-phospho-D-gluconate (R01541, EC 2.7.1.45). Catalysed by 2-dehydro-3-deoxygluconokinase: kdgK (LGG_00053), kdfK (LGG_00060).
Step 5: 2-Dehydro-3-deoxy-6-phospho-D-gluconate <=> Pyruvate + D-Glyceraldehyde 3-phosphate. 2-Dehydro-3-deoxy-6-phospho-D-gluconate <=> D-Glyceraldehyde 3-phosphate + Pyruvate (R05605, EC 4.1.2.14). Catalysed by 2-dehydro-3-deoxyphosphogluconate aldolase / (4S)-4-hydroxy-2-oxoglutarate aldolase: eda (LGG_00052), kdgA (LGG_02668).

Coenzyme A biosynthesis, pantothenate => CoA (module M00120, complete in this genome):
Step 1: Pantothenate <=> D-4'-Phosphopantothenate. ATP + Pantothenate <=> ADP + D-4'-Phosphopantothenate (R03018, EC 2.7.1.33). Catalysed by type I pantothenate kinase: coaA (LGG_01969).
Step 2: D-4'-Phosphopantothenate <=> (R)-4'-Phosphopantothenoyl-L-cysteine. CTP + D-4'-Phosphopantothenate + L-Cysteine <=> CMP + Diphosphate + (R)-4'-Phosphopantothenoyl-L-cysteine (R04231, EC 6.3.2.5). Catalysed by phosphopantothenoylcysteine decarboxylase / phosphopantothenate---cysteine ligase: coaBC (LGG_01672).
Step 3: (R)-4'-Phosphopantothenoyl-L-cysteine <=> Pantetheine 4'-phosphate. (R)-4'-Phosphopantothenoyl-L-cysteine <=> Pantetheine 4'-phosphate + CO2 (R03269, EC 4.1.1.36). Catalysed by phosphopantothenoylcysteine decarboxylase / phosphopantothenate---cysteine ligase: coaBC.
Step 4: Pantetheine 4'-phosphate <=> Dephospho-CoA. ATP + Pantetheine 4'-phosphate <=> Diphosphate + Dephospho-CoA (R03035, EC 2.7.7.3). Catalysed by pantetheine-phosphate adenylyltransferase: coaD (LGG_01332).
Step 5: Dephospho-CoA <=> CoA. ATP + Dephospho-CoA <=> ADP + CoA (R00130, EC 2.7.1.24). Catalysed by dephospho-CoA kinase: coaE (LGG_01759).

Ascorbate degradation, ascorbate => D-xylulose-5P (module M00550, complete in this genome):
Step 1: Ascorbate <=> L-Ascorbate 6-phosphate. Protein N(pi)-phospho-L-histidine + Ascorbate <=> Protein histidine + L-Ascorbate 6-phosphate (R07671, EC 2.7.1.194). Catalysed by ascorbate PTS system EIIA or EIIAB component: ulaA (LGG_00400); ascorbate PTS system EIIB component: ulaB (LGG_00401), sgaB (LGG_02730); ascorbate PTS system EIIC component: ulaA (LGG_00194), ulaC (LGG_00404), ulaA (LGG_02731).
Step 2: L-Ascorbate 6-phosphate <=> 3-Dehydro-L-gulonate 6-phosphate. L-Ascorbate 6-phosphate + H2O <=> 3-Dehydro-L-gulonate 6-phosphate (R07677, EC 3.1.1.-). Catalysed by L-ascorbate 6-phosphate lactonase: ulaG (LGG_02733).
Step 3: 3-Dehydro-L-gulonate 6-phosphate <=> L-Xylulose 5-phosphate. 3-Dehydro-L-gulonate 6-phosphate + H+ <=> L-Xylulose 5-phosphate + CO2 (R07125, EC 4.1.1.85). Catalysed by 3-dehydro-L-gulonate-6-phosphate decarboxylase: sgbH (LGG_02728).
Step 4: L-Xylulose 5-phosphate <=> L-Ribulose 5-phosphate. L-Ribulose 5-phosphate <=> L-Xylulose 5-phosphate (R03244, EC 5.1.3.22). Catalysed by L-ribulose-5-phosphate 3-epimerase: ulaE (LGG_02725).
Step 5: L-Ribulose 5-phosphate <=> D-Xylulose 5-phosphate (R05850, EC 5.1.3.4). Catalysed by L-ribulose-5-phosphate 4-epimerase: ulaF (LGG_02723).

Adenine ribonucleotide biosynthesis, IMP => ADP,ATP (module M00049, complete in this genome):
Step 1: IMP <=> N6-(1,2-Dicarboxyethyl)-AMP. GTP + IMP + L-Aspartate <=> GDP + Orthophosphate + N6-(1,2-Dicarboxyethyl)-AMP (R01135, EC 6.3.4.4). Catalysed by adenylosuccinate synthase: purA (LGG_00133).
Step 2: N6-(1,2-Dicarboxyethyl)-AMP <=> AMP. N6-(1,2-Dicarboxyethyl)-AMP <=> Fumarate + AMP (R01083, EC 4.3.2.2). Catalysed by adenylosuccinate lyase: purB.
Step 3: AMP <=> ADP. ATP + AMP <=> 2 ADP (R00127, EC 2.7.4.3). Catalysed by adenylate kinase: adk (LGG_02466).
Step 4: ADP <=> ATP. ATP + NDP <=> ADP + Nucleoside triphosphate (R00331, EC 2.7.4.6). Catalysed by nucleoside-diphosphate kinase: ndk.

C1-unit interconversion, prokaryotes (module M00140, complete in this genome):
Step 1: Tetrahydrofolate <=> 5,10-Methylenetetrahydrofolate. 5,10-Methylenetetrahydrofolate + Glycine + H2O <=> Tetrahydrofolate + L-Serine (R00945, EC 2.1.2.1). Catalysed by glycine hydroxymethyltransferase: glyA (LGG_01174).
Step 2: 5,10-Methylenetetrahydrofolate <=> 5,10-Methenyltetrahydrofolate. 5,10-Methylenetetrahydrofolate + NADP+ <=> 5,10-Methenyltetrahydrofolate + NADPH (R01220, EC 1.5.1.5). Catalysed by methylenetetrahydrofolate dehydrogenase (NADP+) / methenyltetrahydrofolate cyclohydrolase: folD (LGG_01683).
Step 3: 5,10-Methenyltetrahydrofolate <=> 10-Formyltetrahydrofolate. 5,10-Methenyltetrahydrofolate + H2O <=> 10-Formyltetrahydrofolate + H+ (R01655, EC 3.5.4.9). Catalysed by methylenetetrahydrofolate dehydrogenase (NADP+) / methenyltetrahydrofolate cyclohydrolase: folD.
Step 4: 10-Formyltetrahydrofolate <=> Tetrahydrofolate. Tetrahydrofolate + Formate + ATP <=> ADP + Orthophosphate + 10-Formyltetrahydrofolate (R00943, EC 6.3.4.3). Catalysed by formate--tetrahydrofolate ligase: fhs (LGG_01465).

Galactose degradation, Leloir pathway, galactose => alpha-D-glucose-1P (module M00632, complete in this genome):
Step 1: D-Galactose <=> alpha-D-Galactose (R10619, EC 5.1.3.3). Catalysed by aldose 1-epimerase: galM (LGG_00657).
Step 2: alpha-D-Galactose <=> alpha-D-Galactose 1-phosphate. ATP + alpha-D-Galactose <=> ADP + alpha-D-Galactose 1-phosphate (R01092, EC 2.7.1.6). Catalysed by galactokinase: galK (LGG_00653).
Step 3: alpha-D-Galactose 1-phosphate + UDP-glucose <=> UDP-alpha-D-galactose + D-Glucose 1-phosphate. UDP-glucose + alpha-D-Galactose 1-phosphate <=> D-Glucose 1-phosphate + UDP-alpha-D-galactose (R00955, EC 2.7.7.12). Catalysed by UDPglucose--hexose-1-phosphate uridylyltransferase: galT (LGG_00655).
Step 4: UDP-alpha-D-galactose <=> UDP-glucose. UDP-glucose <=> UDP-alpha-D-galactose (R00291, EC 5.1.3.2). Catalysed by UDP-glucose 4-epimerase: galE (LGG_00654), galE (LGG_02005).

Fatty acid biosynthesis, initiation (module M00082, complete in this genome):
Step 1: Acetyl-CoA <=> Malonyl-CoA. ATP + Acetyl-CoA + HCO3- <=> ADP + Orthophosphate + Malonyl-CoA (R00742, EC 6.4.1.2). Catalysed by acetyl-CoA carboxylase, biotin carboxylase subunit: accC (LGG_02112); acetyl-CoA carboxylase carboxyl transferase subunit alpha: accA (LGG_02110); acetyl-CoA carboxylase carboxyl transferase subunit beta: accD (LGG_02111); acetyl-CoA carboxylase biotin carboxyl carrier protein: accB (LGG_02114).
Step 2: Malonyl-CoA <=> Malonyl-[acyl-carrier protein]. Malonyl-CoA + Acyl-carrier protein <=> CoA + Malonyl-[acyl-carrier protein] (R01626, EC 2.3.1.39). Catalysed by [acyl-carrier-protein] S-malonyltransferase: fabD (LGG_02117).
Step 3: From the substrate of step 1: Acetyl-CoA <=> Acetyl-[acyl-carrier protein]. Reaction R01624. No gene is listed for this step.
Step 4: Acetyl-[acyl-carrier protein] + Malonyl-[acyl-carrier protein] <=> Acetoacetyl-[acp]. Reaction R04355 (fabF), as in step 1 of module M00083.
* Alternative to steps 3-4: Acetyl-CoA + Malonyl-[acyl-carrier protein] <=> Acetoacetyl-[acp]. Acetyl-CoA + Malonyl-[acyl-carrier protein] <=> Acetoacetyl-[acp] + CoA + CO2 (R10707, EC 2.3.1.180). Catalysed by 3-oxoacyl-[acyl-carrier-protein] synthase III: fabH (LGG_02120).

dTDP-L-Rha biosynthesis, Glc-1P => dTDP-L-Rha (module M00793, complete in this genome):
Step 1: D-Glucose 1-phosphate <=> dTDP-glucose. dTTP + D-Glucose 1-phosphate <=> Diphosphate + dTDP-glucose (R02328, EC 2.7.7.24). Catalysed by glucose-1-phosphate thymidylyltransferase: rmlA (LGG_01999), rmlA1 (LGG_02040).
Step 2: dTDP-glucose <=> dTDP-4-oxo-6-deoxy-D-glucose. dTDP-glucose <=> dTDP-4-oxo-6-deoxy-D-glucose + H2O (R06513, EC 4.2.1.46). Catalysed by dTDP-glucose 4,6-dehydratase: rmlB (LGG_01997), rmlB (LGG_02038).
Step 3: dTDP-4-oxo-6-deoxy-D-glucose <=> dTDP-4-dehydro-beta-L-rhamnose (R06514, EC 5.1.3.13). Catalysed by dTDP-4-dehydrorhamnose 3,5-epimerase: rmlC (LGG_00107), rmlC (LGG_01998), rmlC (LGG_02039).
Step 4: dTDP-4-dehydro-beta-L-rhamnose <=> dTDP-L-rhamnose. dTDP-L-rhamnose + NADP+ <=> dTDP-4-dehydro-beta-L-rhamnose + NADPH + H+ (R02777, EC 1.1.1.133). Catalysed by dTDP-4-dehydrorhamnose reductase: rmlD (LGG_01996).

Glycogen biosynthesis, glucose-1P => glycogen/starch (module M00854, complete in this genome):
Step 1: D-Glucose 1-phosphate <=> UDP-glucose. UTP + D-Glucose 1-phosphate <=> Diphosphate + UDP-glucose (R00289, EC 2.7.7.9). Catalysed by UTP--glucose-1-phosphate uridylyltransferase: galU (LGG_01062).
Step 2: UDP-glucose <=> Amylose. Reaction R00292. No gene is listed for this step.
Step 3: From the substrate of step 1: D-Glucose 1-phosphate <=> ADP-glucose. ATP + D-Glucose 1-phosphate <=> Diphosphate + ADP-glucose (R00948, EC 2.7.7.27). Catalysed by glucose-1-phosphate adenylyltransferase: glgD (LGG_02025), glgC (LGG_02026).
Step 4: ADP-glucose <=> Amylose. ADP-glucose + Amylose <=> ADP + Amylose (R02421, EC 2.4.1.21). Catalysed by starch synthase: glgA (LGG_02024).
Step 5: Amylose <=> Starch (R02110, EC 2.4.1.18). Catalysed by 1,4-alpha-glucan branching enzyme: glgB (LGG_02027).

Thiamine salvage pathway, HMP/HET => TMP (module M00899, complete in this genome):
Step 1: 5-(2-Hydroxyethyl)-4-methylthiazole <=> 4-Methyl-5-(2-phosphooxyethyl)thiazole. ATP + 5-(2-Hydroxyethyl)-4-methylthiazole <=> ADP + 4-Methyl-5-(2-phosphooxyethyl)thiazole (R04448, EC 2.7.1.50). Catalysed by hydroxyethylthiazole kinase: thiM (LGG_00368).
Step 2: New starting compound: 4-Amino-5-hydroxymethyl-2-methylpyrimidine <=> 4-Amino-2-methyl-5-(phosphooxymethyl)pyrimidine. ATP + 4-Amino-5-hydroxymethyl-2-methylpyrimidine <=> ADP + 4-Amino-2-methyl-5-(phosphooxymethyl)pyrimidine (R03471, EC 2.7.1.49). Catalysed by hydroxymethylpyrimidine/phosphomethylpyrimidine kinase: thiD (LGG_00370), thiD (LGG_00681).
Step 3: 4-Amino-2-methyl-5-(phosphooxymethyl)pyrimidine <=> 4-Amino-5-hydroxymethyl-2-methylpyrimidine diphosphate. ATP + 4-Amino-2-methyl-5-(phosphooxymethyl)pyrimidine <=> ADP + 4-Amino-5-hydroxymethyl-2-methylpyrimidine diphosphate (R04509, EC 2.7.4.7). Catalysed by hydroxymethylpyrimidine/phosphomethylpyrimidine kinase: thiD.
Step 4: 4-Amino-5-hydroxymethyl-2-methylpyrimidine diphosphate + 4-Methyl-5-(2-phosphooxyethyl)thiazole <=> Thiamin monophosphate. 4-Amino-5-hydroxymethyl-2-methylpyrimidine diphosphate + 4-Methyl-5-(2-phosphooxyethyl)thiazole <=> Diphosphate + Thiamin monophosphate (R03223, EC 2.5.1.3). Catalysed by thiamine-phosphate pyrophosphorylase: thiE (LGG_00369).

C10-C20 isoprenoid biosynthesis, bacteria (module M00364, complete in this genome):
Step 1: Dimethylallyl diphosphate + Isopentenyl diphosphate <=> Geranyl diphosphate. Dimethylallyl diphosphate + Isopentenyl diphosphate <=> Diphosphate + Geranyl diphosphate (R01658, EC 2.5.1.1). Catalysed by geranylgeranyl diphosphate synthase, type II: ispA (LGG_01680).
Step 2: Geranyl diphosphate + Isopentenyl diphosphate <=> trans,trans-Farnesyl diphosphate. Geranyl diphosphate + Isopentenyl diphosphate <=> Diphosphate + trans,trans-Farnesyl diphosphate (R02003, EC 2.5.1.10). Catalysed by geranylgeranyl diphosphate synthase, type II: ispA.
Step 3: trans,trans-Farnesyl diphosphate + Isopentenyl diphosphate <=> Geranylgeranyl diphosphate. trans,trans-Farnesyl diphosphate + Isopentenyl diphosphate <=> Diphosphate + Geranylgeranyl diphosphate (R02061, EC 2.5.1.29). Catalysed by geranylgeranyl diphosphate synthase, type II: ispA.

Proline biosynthesis, glutamate => proline (module M00015, complete in this genome):
Step 1: L-Glutamate <=> L-Glutamyl 5-phosphate. ATP + L-Glutamate <=> ADP + L-Glutamyl 5-phosphate (R00239, EC 2.7.2.11). Catalysed by glutamate 5-kinase: proB (LGG_02366).
Step 2: L-Glutamyl 5-phosphate <=> L-Glutamate 5-semialdehyde. L-Glutamate 5-semialdehyde + Orthophosphate + NADP+ <=> L-Glutamyl 5-phosphate + NADPH + H+ (R03313, EC 1.2.1.41). Catalysed by glutamate-5-semialdehyde dehydrogenase: proA (LGG_02365).
Step 3: L-Glutamate 5-semialdehyde <=> (S)-1-Pyrroline-5-carboxylate. L-Glutamate 5-semialdehyde <=> (S)-1-Pyrroline-5-carboxylate + H2O (R03314). Non-enzymatic.
Step 4: (S)-1-Pyrroline-5-carboxylate <=> L-Proline. L-Proline + NADP+ <=> (S)-1-Pyrroline-5-carboxylate + NADPH + H+ (R01251, EC 1.5.1.2). Catalysed by pyrroline-5-carboxylate reductase: proC (LGG_01863).

Cysteine biosynthesis, serine => cysteine (module M00021, complete in this genome):
Step 1: L-Serine <=> O-Acetyl-L-serine. L-Serine + Acetyl-CoA <=> O-Acetyl-L-serine + CoA (R00586, EC 2.3.1.30). Catalysed by serine O-acetyltransferase: metA (LGG_00567).
Step 2: O-Acetyl-L-serine + Hydrogen sulfide <=> L-Cysteine. O-Acetyl-L-serine + Hydrogen sulfide <=> L-Cysteine + Acetate (R00897, EC 2.5.1.47). Catalysed by cysteine synthase: cysK (LGG_00568).

Phosphate acetyltransferase-acetate kinase pathway, acetyl-CoA => acetate (module M00579, complete in this genome):
Step 1: Acetyl-CoA <=> Acetyl phosphate. Acetyl-CoA + Orthophosphate <=> CoA + Acetyl phosphate (R00230, EC 2.3.1.8). Catalysed by phosphate acetyltransferase: pta (LGG_00959).
Step 2: Acetyl phosphate <=> Acetate. ATP + Acetate <=> ADP + Acetyl phosphate (R00315, EC 2.7.2.1). Catalysed by acetate kinase: ackA (LGG_00190), ackA (LGG_02183).

De novo pyrimidine biosynthesis, glutamine (+ PRPP) => UMP (module M00051, partly present):
Step 1: L-Glutamine <=> Carbamoyl phosphate. 2 ATP + L-Glutamine + HCO3- + H2O <=> 2 ADP + Orthophosphate + L-Glutamate + Carbamoyl phosphate (R00575, EC 6.3.5.5). Catalysed by carbamoyl-phosphate synthase large subunit: carB (LGG_01456); carbamoyl-phosphate synthase small subunit: carA (LGG_01457).
Step 2: Carbamoyl phosphate <=> N-Carbamoyl-L-aspartate. Carbamoyl phosphate + L-Aspartate <=> Orthophosphate + N-Carbamoyl-L-aspartate (R01397, EC 2.1.3.2). Catalysed by aspartate carbamoyltransferase catalytic subunit: pyrB (LGG_01459).
Step 3: N-Carbamoyl-L-aspartate <=> (S)-Dihydroorotate. (S)-Dihydroorotate + H2O <=> N-Carbamoyl-L-aspartate (R01993, EC 3.5.2.3). Catalysed by dihydroorotase: pyrC (LGG_01458), dho (LGG_02709).
Step 4: (S)-Dihydroorotate <=> Orotate. (S)-Dihydroorotate + Fumarate <=> Orotate + Succinate (R01867, EC 1.3.98.1). Catalysed by dihydroorotate dehydrogenase (fumarate): pyrD (LGG_01789). Alternatively: (S)-Dihydroorotate + NAD+ <=> Orotate + H+ + NADH (R01869, EC 1.3.1.14). Catalysed by dihydroorotate dehydrogenase (NAD+) catalytic subunit: purD (LGG_01455).
Step 5: Orotate + 5-Phospho-alpha-D-ribose 1-diphosphate <=> Orotidine 5'-phosphate. Orotidine 5'-phosphate + Diphosphate <=> Orotate + 5-Phospho-alpha-D-ribose 1-diphosphate (R01870, EC 2.4.2.10). Catalysed by orotate phosphoribosyltransferase: pyrE (LGG_01453).
Step 6: Orotidine 5'-phosphate <=> UMP. Orotidine 5'-phosphate <=> UMP + CO2 (R00965, EC 4.1.1.23). Catalysed by orotidine-5'-phosphate decarboxylase: pyrF (LGG_01454).

Methionine biosynthesis, aspartate => homoserine => methionine (module M00017, partly present):
Step 1: L-Aspartate <=> 4-Phospho-L-aspartate. Reaction R00480 (lysC), as in step 1 of module M00525.
Step 2: 4-Phospho-L-aspartate <=> L-Aspartate 4-semialdehyde. Reaction R02291 (asd), as in step 2 of module M00525.
Step 3: L-Aspartate 4-semialdehyde <=> L-Homoserine. Reaction R01773 (thrA), as in step 3 of module M00018. Alternatively: Reaction R01775 (thrA), as in step 3 of module M00018.
Step 4: L-Homoserine <=> O-Succinyl-L-homoserine. Reaction R01777. No gene is listed for this step.
Step 5: O-Succinyl-L-homoserine <=> L-Cystathionine. Reaction R03260. No gene is listed for this step.
Step 6: From the product of step 3: L-Homoserine <=> O-Phospho-L-homoserine. Reaction R01771 (thrB), as in step 4 of module M00018.
Step 7: O-Phospho-L-homoserine <=> L-Cystathionine. Reaction R13363. No gene is listed for this step.
Step 8: L-Cystathionine <=> L-Homocysteine. L-Cystathionine + H2O <=> L-Homocysteine + Ammonia + Pyruvate (R01286, EC 4.4.1.13). Catalysed by cysteine-S-conjugate beta-lyase: metC (LGG_00571); cysteine-S-conjugate beta-lyase: patB (LGG_00351), malY (LGG_00857).
Step 9: L-Homocysteine <=> L-Methionine. 5-Methyltetrahydropteroyltri-L-glutamate + L-Homocysteine <=> Tetrahydropteroyltri-L-glutamate + L-Methionine (R04405, EC 2.1.1.14). Catalysed by 5-methyltetrahydropteroyltriglutamate--homocysteine methyltransferase: metE (LGG_00597).

C5 isoprenoid biosynthesis, mevalonate pathway (module M00095, partly present):
Step 1: Acetyl-CoA <=> Acetoacetyl-CoA. 2 Acetyl-CoA <=> CoA + Acetoacetyl-CoA (R00238, EC 2.3.1.9). Catalysed by acetyl-CoA C-acetyltransferase: phbA (LGG_01839).
Step 2: Acetoacetyl-CoA + Acetyl-CoA <=> (S)-3-Hydroxy-3-methylglutaryl-CoA. (S)-3-Hydroxy-3-methylglutaryl-CoA + CoA <=> Acetyl-CoA + H2O + Acetoacetyl-CoA (R01978, EC 2.3.3.10). Catalysed by hydroxymethylglutaryl-CoA synthase: mvaS (LGG_01837).
Step 3: (S)-3-Hydroxy-3-methylglutaryl-CoA <=> (R)-Mevalonate. Reaction R02082. No gene is listed for this step.
Step 4: (R)-Mevalonate <=> (R)-5-Phosphomevalonate. ATP + (R)-Mevalonate <=> ADP + (R)-5-Phosphomevalonate (R02245, EC 2.7.1.36). Catalysed by mevalonate kinase: mvaK (LGG_01498).
Step 5: (R)-5-Phosphomevalonate <=> (R)-5-Diphosphomevalonate. ATP + (R)-5-Phosphomevalonate <=> ADP + (R)-5-Diphosphomevalonate (R03245, EC 2.7.4.2). Catalysed by phosphomevalonate kinase: mvaK (LGG_01061).
Step 6: (R)-5-Diphosphomevalonate <=> Isopentenyl diphosphate. ATP + (R)-5-Diphosphomevalonate <=> ADP + Orthophosphate + Isopentenyl diphosphate + CO2 (R01121, EC 4.1.1.33). Catalysed by diphosphomevalonate decarboxylase: mvaD (LGG_01499).
Step 7: Isopentenyl diphosphate <=> Dimethylallyl diphosphate (R01123, EC 5.3.3.2). Catalysed by isopentenyl-diphosphate Delta-isomerase: fni (LGG_01500).

Pimeloyl-ACP biosynthesis, BioC-BioH pathway, malonyl-ACP => pimeloyl-ACP (module M00572, partly present):
Step 1: Malonyl-[acyl-carrier protein] <=> Malonyl-[acp] methyl ester. Reaction R09543. No gene is listed for this step.
Step 2: Malonyl-[acp] methyl ester <=> 3-Ketoglutaryl-[acp] methyl ester. Malonyl-[acp] methyl ester + Malonyl-[acyl-carrier protein] <=> 3-Ketoglutaryl-[acp] methyl ester + CO2 + Acyl-carrier protein (R10115, EC 2.3.1.179). Catalysed by 3-oxoacyl-[acyl-carrier-protein] synthase II: fabF.
Step 3: 3-Ketoglutaryl-[acp] methyl ester <=> 3-Hydroxyglutaryl-[acp] methyl ester. 3-Ketoglutaryl-[acp] methyl ester + NADPH + H+ <=> 3-Hydroxyglutaryl-[acp] methyl ester + NADP+ (R10116, EC 1.1.1.100). Catalysed by 3-oxoacyl-[acyl-carrier protein] reductase: fabG.
Step 4: 3-Hydroxyglutaryl-[acp] methyl ester <=> Enoylglutaryl-[acp] methyl ester. 3-Hydroxyglutaryl-[acp] methyl ester <=> Enoylglutaryl-[acp] methyl ester + H2O (R10117, EC 4.2.1.59). Catalysed by 3-hydroxyacyl-[acyl-carrier-protein] dehydratase: fabZ.
Step 5: Enoylglutaryl-[acp] methyl ester <=> Glutaryl-[acp] methyl ester. Reaction R10118. No gene is listed for this step.
Step 6: Glutaryl-[acp] methyl ester <=> 3-Ketopimeloyl-[acp] methyl ester. Glutaryl-[acp] methyl ester + Malonyl-[acyl-carrier protein] <=> 3-Ketopimeloyl-[acp] methyl ester + CO2 + Acyl-carrier protein (R10119, EC 2.3.1.179). Catalysed by 3-oxoacyl-[acyl-carrier-protein] synthase II: fabF.
Step 7: 3-Ketopimeloyl-[acp] methyl ester <=> 3-Hydroxypimeloyl-[acp] methyl ester. 3-Ketopimeloyl-[acp] methyl ester + NADPH + H+ <=> 3-Hydroxypimeloyl-[acp] methyl ester + NADP+ (R10120, EC 1.1.1.100). Catalysed by 3-oxoacyl-[acyl-carrier protein] reductase: fabG.
Step 8: 3-Hydroxypimeloyl-[acp] methyl ester <=> Enoylpimeloyl-[acp] methyl ester. 3-Hydroxypimeloyl-[acp] methyl ester <=> Enoylpimeloyl-[acp] methyl ester + H2O (R10121, EC 4.2.1.59). Catalysed by 3-hydroxyacyl-[acyl-carrier-protein] dehydratase: fabZ.
Step 9: Enoylpimeloyl-[acp] methyl ester <=> Pimeloyl-[acyl-carrier protein] methyl ester. Reaction R10122. No gene is listed for this step.
Step 10: Pimeloyl-[acyl-carrier protein] methyl ester <=> Pimeloyl-[acyl-carrier protein]. Reaction R09725. No gene is listed for this step.

Tryptophan biosynthesis, chorismate => tryptophan (module M00023, partly present):
Step 1: Chorismate <=> Anthranilate. Reaction R00985 or R00986. No gene is listed for this step.
Step 2: Anthranilate <=> N-(5-Phospho-D-ribosyl)anthranilate. N-(5-Phospho-D-ribosyl)anthranilate + Diphosphate <=> Anthranilate + 5-Phospho-alpha-D-ribose 1-diphosphate (R01073, EC 2.4.2.18). Catalysed by anthranilate phosphoribosyltransferase: trpD (LGG_00102).
Step 3: N-(5-Phospho-D-ribosyl)anthranilate <=> 1-(2-Carboxyphenylamino)-1-deoxy-D-ribulose 5-phosphate (R03509, EC 5.3.1.24). Catalysed by phosphoribosylanthranilate isomerase: trpF (LGG_00100).
Step 4: 1-(2-Carboxyphenylamino)-1-deoxy-D-ribulose 5-phosphate <=> Indoleglycerol phosphate. 1-(2-Carboxyphenylamino)-1-deoxy-D-ribulose 5-phosphate <=> Indoleglycerol phosphate + CO2 + H2O (R03508, EC 4.1.1.48). Catalysed by indole-3-glycerol phosphate synthase: trpC (LGG_00101).
Step 5: Indoleglycerol phosphate <=> L-Tryptophan. L-Serine + Indoleglycerol phosphate <=> L-Tryptophan + D-Glyceraldehyde 3-phosphate + H2O (R02722, EC 4.2.1.20). Catalysed by tryptophan synthase alpha chain: trpA (LGG_00098); tryptophan synthase beta chain: trpB (LGG_00099).

Ornithine-ammonia cycle (module M00978, partly present):
Step 1: Ammonia <=> L-Glutamine. ATP + L-Glutamate + Ammonia <=> ADP + Orthophosphate + L-Glutamine (R00253, EC 6.3.1.2). Catalysed by glutamine synthetase: glnA (LGG_00536), glnA (LGG_01696).
Step 2: L-Glutamine <=> Carbamoyl phosphate. Reaction R00575 (carB, carA), as in step 1 of module M00051.
Step 3: Carbamoyl phosphate <=> L-Citrulline. Reaction R01398. No gene is listed for this step.
Step 4: L-Citrulline <=> N-(L-Arginino)succinate. ATP + L-Citrulline + L-Aspartate <=> AMP + Diphosphate + N-(L-Arginino)succinate (R01954, EC 6.3.4.5). Catalysed by argininosuccinate synthase: argG (LGG_02817).
Step 5: N-(L-Arginino)succinate <=> L-Arginine. N-(L-Arginino)succinate <=> Fumarate + L-Arginine (R01086, EC 4.3.2.1). Catalysed by argininosuccinate lyase: argH (LGG_02818).
Step 6: L-Arginine <=> CO2 + Ammonia. Reaction R13308. No gene is listed for this step.

Cysteine biosynthesis, methionine => cysteine (module M00609, partly present):
Step 1: L-Methionine <=> S-Adenosyl-L-methionine. Orthophosphate + Diphosphate + S-Adenosyl-L-methionine <=> ATP + L-Methionine + H2O (R00177, EC 2.5.1.6). Catalysed by S-adenosylmethionine synthetase: metK (LGG_00842).
Step 2: S-Adenosyl-L-methionine <=> S-Adenosyl-L-homocysteine. Reaction R10404. No gene is listed for this step.
Step 3: S-Adenosyl-L-homocysteine <=> S-Ribosyl-L-homocysteine. S-Adenosyl-L-homocysteine + H2O <=> S-Ribosyl-L-homocysteine + Adenine (R00194, EC 3.2.2.9). Catalysed by adenosylhomocysteine nucleosidase: mtnN (LGG_01299).
Step 4: S-Ribosyl-L-homocysteine <=> L-Homocysteine. S-Ribosyl-L-homocysteine <=> (S)-4,5-Dihydroxypentane-2,3-dione + L-Homocysteine (R01291, EC 4.4.1.21). Catalysed by S-ribosylhomocysteine lyase: luxS (LGG_00750).
Step 5: L-Homocysteine <=> L-Cystathionine. Reaction R10305. No gene is listed for this step.
Step 6: L-Cystathionine <=> L-Cysteine. Reaction R01001. No gene is listed for this step.

Glycogen degradation, glycogen => glucose-6P (module M00855, partly present):
Step 1: Starch <=> D-Glucose 1-phosphate. Starch + Orthophosphate <=> Amylose + D-Glucose 1-phosphate (R02111, EC 2.4.1.1). Catalysed by glycogen phosphorylase: glgP (LGG_02023).
Step 2: D-Glucose 1-phosphate <=> D-Glucose 6-phosphate (R08639, EC 5.4.2.2). Catalysed by phosphoglucomutase: pgm.

Guanine ribonucleotide degradation, GMP => Urate (module M00959, partly present):
Step 1: GMP <=> Guanosine. Reaction R01227. No gene is listed for this step.
Step 2: Guanosine <=> Guanine. Guanosine + Orthophosphate <=> Guanine + alpha-D-Ribose 1-phosphate (R02147, EC 2.4.2.1). Catalysed by purine-nucleoside phosphorylase: deoD (LGG_00323).
Step 3: Guanine <=> Xanthine. Guanine + H2O <=> Xanthine + Ammonia (R01676, EC 3.5.4.3). Catalysed by guanine deaminase: guaD (LGG_01149).
Step 4: Xanthine <=> Urate. Reaction R02103 or R02107. No gene is listed for this step.

Further reactions:
* 3-Oxohexanoyl-CoA <=> Butanoyl-CoA + Acetyl-CoA. Acetyl-CoA + Butanoyl-CoA <=> CoA + 3-Oxohexanoyl-CoA (R01177, EC 2.3.1.9). Catalysed by acetyl-CoA C-acetyltransferase: phbA.
* Propenoyl-CoA <=> Propanoyl-CoA. Propanoyl-CoA + NADP+ <=> Propenoyl-CoA + NADPH + H+ (R00919, EC 1.3.1.-). Catalysed by acrylyl-CoA reductase (NADPH): yhdH (LGG_00692).
* Fumarate <=> (S)-Malate. (S)-Malate <=> Fumarate + H2O (R01082, EC 4.2.1.2). Catalysed by fumarate hydratase, class II: fumC (LGG_02406).
* Catechol <=> 2-Hydroxymuconate semialdehyde. Catechol + Oxygen <=> 2-Hydroxymuconate semialdehyde (R00816, EC 1.13.11.2). Catalysed by catechol 2,3-dioxygenase: LGG_01166.
* 2-Hydroxymuconate <=> gamma-Oxalocrotonate (R03966, EC 5.3.2.6). Catalysed by 4-oxalocrotonate tautomerase: nahJ (LGG_01506).
* Acetaldehyde <=> Acetyl-CoA. Acetaldehyde + CoA + NAD+ <=> Acetyl-CoA + NADH + H+ (R00228, EC 1.2.1.10). Catalysed by acetaldehyde dehydrogenase / alcohol dehydrogenase: adhE (LGG_00757).
* 4-Methylcatechol <=> 2-Hydroxy-5-methyl-cis,cis-muconic semialdehyde. 4-Methylcatechol + Oxygen <=> 2-Hydroxy-5-methyl-cis,cis-muconic semialdehyde (R05295, EC 1.13.11.2). Catalysed by catechol 2,3-dioxygenase: LGG_01166.
* 2-Hydroxy-5-methyl-cis,cis-muconate <=> 2-Oxo-5-methyl-cis-muconate (R05389, EC 5.3.2.6). Catalysed by 4-oxalocrotonate tautomerase: nahJ.
